Path2Models BMID000000142489: Valine, leucine and isoleucine biosynthesis
Organism: Eubacterium siraeum V10Sc8a
24 reactions and 11 genes.
The model assigns no subsystems; reactions are grouped by the KEGG pathway of their KEGG reaction, so a group may be only a fragment of its pathway. Arrows are two-way because the pipeline did not curate directions.

1. R03898 (MNXR15483_i), EC 4.2.1.35
   H2O + citraconate(2-) <-> D-erythro-3-methylmalate(2-)  (intracellular)
   Genes: ES1_04210

2. (2R,3S)-3-methylmalate:NAD+ oxidoreductase (MNXR14719_i), EC 1.1.1.85, 1.1.1.n5
   NADH(2-) + CO(2) + 2-oxobutanoate <-> D-erythro-3-methylmalate(2-) + NAD(+)  (intracellular)
   Genes: ES1_04170

3. 3-Isopropylmalate:NAD+ oxidoreductase (MNXR3132_i), EC 1.1.1.85
   H(+) + NADH(2-) + (2S)-2-isopropyl-3-oxosuccinate(2-) <-> NAD(+) + (2R,3S)-3-isopropylmalate(2-)  (intracellular)
   Genes: ES1_04170

4. 3-Isopropylmalate hydro-lyase (MNXR3133_i), EC 4.2.1.33
   (2R,3S)-3-isopropylmalate(2-) <-> 2-isopropylmaleate(2-) + H2O  (intracellular)
   Genes: ES1_04210

5. 2-Isopropylmalate hydro-lyase (MNXR3134_i), EC 4.2.1.33
   (2S)-2-isopropylmalate(2-) <-> 2-isopropylmaleate(2-) + H2O  (intracellular)
   Genes: ES1_04210

6. L-leucine:NAD+ oxidoreductase (deaminating) (MNXR5732_i), EC 1.4.1.9
   H(+) + NADH(2-) + NH4(+) + 4-methyl-2-oxopentanoate <-> L-leucine zwitterion + H2O + NAD(+)  (intracellular)
   Genes: ES1_03840

7. L-Leucine:2-oxoglutarate aminotransferase (MNXR31792_i), EC 2.6.1.42, 2.6.1.6, 2.6.1.67
   4-methyl-2-oxopentanoate + L-glutamate <-> L-leucine zwitterion + 2-oxoglutarate  (intracellular)
   Genes: ES1_03840

8. L-Valine:2-oxoglutarate aminotransferase (MNXR32586_i), EC 2.6.1.42, 2.6.1.6
   3-methyl-2-oxobutanoate + L-glutamate <-> L-valine zwitterion + 2-oxoglutarate  (intracellular)
   Genes: ES1_03840

9. L-Isoleucine:2-oxoglutarate aminotransferase (MNXR31743_i), EC 2.6.1.42, 2.6.1.67
   2-oxoglutarate + L-isoleucine zwitterion <-> (S)-3-methyl-2-oxovalerate + L-glutamate  (intracellular)
   Genes: ES1_03840

10. (R)-2,3-Dihydroxy-3-methylpentanoate hydro-lyase (MNXR1536_i), EC 4.2.1.9
   H2O + (S)-3-methyl-2-oxovalerate <-> (2R,3R)-2,3-dihydroxy-3-methylpentanoate  (intracellular)
   Genes: ES1_17480

11. (R)-2,3-Dihydroxy-3-methylpentanoate:NADP+ oxidoreductase (isomerizing) (MNXR15892_i), EC 1.1.1.86
   H(+) + (R)-3-hydroxy-3-methyl-2-oxopentanoate + NADPH <-> (2R,3R)-2,3-dihydroxy-3-methylpentanoate + NADP(+)  (intracellular)
   Genes: ES1_09850

12. (R)-2,3-Dihydroxy-3-methylbutanoate:NADP+ oxidoreductase (isomerizing) (MNXR15675_i), EC 1.1.1.86
   H(+) + 3-hydroxy-3-methyl-2-oxobutanoate + NADPH <-> NADP(+) + 2,3-dihydroxy-3-methylbutanoate  (intracellular)
   Genes: ES1_09850

13. 2,3-Dihydroxy-3-methylbutanoate hydro-lyase (MNXR1535_i), EC 4.2.1.9
   2,3-dihydroxy-3-methylbutanoate <-> H2O + 3-methyl-2-oxobutanoate  (intracellular)
   Genes: ES1_17480

14. acetyl-CoA:3-methyl-2-oxobutanoate C-acetyltransferase (thioester-hydrolysing, carboxymethyl-forming) (MNXR3135_i), EC 2.3.3.13, 4.1.3.12
   H2O + acetyl-CoA(4-) + 3-methyl-2-oxobutanoate <-> H(+) + CoA + (2S)-2-isopropylmalate(2-)  (intracellular)
   Genes: ES1_19950

15. L-Valine:pyruvate aminotransferase (MNXR5342_i), EC 2.6.1.66
   3-methyl-2-oxobutanoate + L-alanine zwitterion <-> L-valine zwitterion + pyruvate  (intracellular)
   Genes: ES1_03840

16. pyruvate:2-oxobutanoate acetaldehydetransferase (decarboxylating) (MNXR385_i), EC 2.2.1.6, 4.1.3.18
   H(+) + 2-oxobutanoate + pyruvate <-> (S)-2-hydroxy-2-ethyl-3-oxobutanoate + CO(2)  (intracellular)
   Genes: ES1_04220 or ES1_04230 or ES1_09860 or ES1_09870

17. (S)-2-Aceto-2-hydroxybutanoate:NADP+ oxidoreductase (isomerizing) (MNXR15893_i), EC 1.1.1.86, 5.4.99.3
   (S)-2-hydroxy-2-ethyl-3-oxobutanoate <-> (R)-3-hydroxy-3-methyl-2-oxopentanoate  (intracellular)
   Genes: ES1_09850

18. pyruvate:pyruvate acetaldehydetransferase (decarboxylating) (MNXR392_i), EC 2.2.1.6, 4.1.3.18
   H(+) + 2 pyruvate <-> CO(2) + 2-acetyllactate  (intracellular)
   Genes: ES1_04220 or ES1_04230 or ES1_09860 or ES1_09870

19. 2-Acetolactate methylmutase (MNXR6714_i), EC 1.1.1.86, 5.4.99.3
   3-hydroxy-3-methyl-2-oxobutanoate <-> 2-acetyllactate  (intracellular)
   Genes: ES1_09850

20. R01652 (MNXR3962_i), EC 1.1.1.85
   H(+) + (2S)-2-isopropyl-3-oxosuccinate(2-) <-> CO(2) + 4-methyl-2-oxopentanoate  (intracellular)
   Genes: ES1_04170

21. L-Valine:NAD+ oxidoreductase(deaminating) (MNXR14818_i), EC 1.4.1.23, 1.4.1.9
   H(+) + NADH(2-) + NH4(+) + 3-methyl-2-oxobutanoate <-> L-valine zwitterion + H2O + NAD(+)  (intracellular)
   Genes: ES1_03840

22. L-Isoleucine:NAD+ oxidoreductase(deaminating) (MNXR14982_i), EC 1.4.1.9
   H2O + L-isoleucine zwitterion + NAD(+) <-> H(+) + NADH(2-) + NH4(+) + (S)-3-methyl-2-oxovalerate  (intracellular)
   Genes: ES1_03840

23. L-threonine ammonia-lyase (2-oxobutanoate-forming) (MNXR5058_i), EC 4.3.1.19
   NH4(+) + 2-oxobutanoate <-> L-threonine zwitterion  (intracellular)
   Genes: ES1_20840

24. (R)-2-Methylmalate hydro-lyase (MNXR7636_i), EC 4.2.1.35
   H2O + citraconate(2-) <-> D-citramalate(2-)  (intracellular)
   Genes: ES1_04210